D-Glutamine and D-glutamate metabolism in Clostridioides difficile 630
Subsystem of 272563.120 (emmamglass/PATHGENN), a genome-scale metabolic model of Clostridioides difficile 630. It holds 4 reactions and 5 genes.
The model file names no subsystems; reactions are grouped by the subsystem or pathway that their identifiers have in BiGG, VMH, KEGG or MetaCyc, so a group may be only a fragment of its pathway.
Gene identifiers with a prefix, such as cdf:CD630_35180, appear to be sequence matches in KEGG and can belong to other species.

reaction | equation | compartment | EC | gene rule | PMID
UDP-N-acetylmuramate:L-alanine ligase (ADP-forming) | UDP-MurNAc + ATP + L-Alanine => UDP-N-acetylmuramoyl-L-alanine + ADP + Phosphate + H+ | cytosol | 6.3.2.8 | cdf:CD630_35180 | -
UDP-N-acetylmuramoyl-L-alanine:D-glutamate ligase(ADP-forming) | UDP-N-acetylmuramoyl-L-alanine + ATP + D-Glutamate => UDP-N-acetylmuramoyl-L-alanyl-D-glutamate + ADP + Phosphate + H+ | cytosol | 6.3.2.9 | cdf:CD630_26530 | -
Glutamate Racemase | L-Glutamate <=> D-Glutamate | cytosol | 5.1.1.3 | cdf:CD630_35620 | -
D-Glutamine amidohydrolase | D-Glutamine + H2O => NH3 + D-Glutamate | cytosol | 3.5.1.2, 3.5.1.35, 3.5.1.38 | hht:F506_08165 or cdf:CD630_05580 | -

Genes: cdf:CD630_35180, cdf:CD630_35620, hht:F506_08165, cdf:CD630_05580, cdf:CD630_26530